Biosynthesis of amino acids - Saprospira grandis
KEGG pathway sgn01230
Organism: Saprospira grandis (Prokaryotes > Bacteria > Bacteroidota > Saprospira)
Projected from a reference pathway through KEGG orthologs, so not all of it need apply to this organism.
Class: Pathway map

This map presents a modular architecture of the biosynthesis pathways of twenty amino acids, which may be viewed as consisting of the core part and its extensions. The core part is the KEGG module for conversion of three-carbon compounds from glyceraldehyde-3P to pyruvate, together with the pathways around serine and glycine. This KEGG module is the most conserved one in the KEGG MODULE database and is found in almost all the completely sequenced genomes. The extensions are the pathways containing the reaction modules RM001, RM033, RM032, and RM002 for biosynthesis of branched-chain amino acids (left) and basic amino acids (bottom), and the pathways for biosynthesis of histidine and aromatic amino acids (top right). It is interesting to note that the so-called essential amino acids that cannot be synthesized in human and other organisms generally appear in these extensions. Furthermore, the bottom extension of basic amino acids appears to be most divergent containing multiple pathways for lysine biosynthesis and multiple gene sets for arginine biosynthesis.

## Glycolysis, core module involving three-carbon compounds (module M00002, complete in this genome)
(1) Glycerone phosphate <=> D-Glyceraldehyde 3-phosphate. D-Glyceraldehyde 3-phosphate <=> Glycerone phosphate (R01015, EC 5.3.1.1). Catalysed by triosephosphate isomerase (TIM): tpiA (SGRA_2992).
(2) D-Glyceraldehyde 3-phosphate <=> 3-Phospho-D-glyceroyl phosphate. D-Glyceraldehyde 3-phosphate + Orthophosphate + NAD+ <=> 3-Phospho-D-glyceroyl phosphate + NADH + H+ (R01061, EC 1.2.1.12). Catalysed by glyceraldehyde 3-phosphate dehydrogenase (phosphorylating): gapA (SGRA_1140), gapA (SGRA_3985).
(3) 3-Phospho-D-glyceroyl phosphate <=> 3-Phospho-D-glycerate. ATP + 3-Phospho-D-glycerate <=> ADP + 3-Phospho-D-glyceroyl phosphate (R01512, EC 2.7.2.3). Catalysed by phosphoglycerate kinase: pgk (SGRA_3984).
(4) 3-Phospho-D-glycerate <=> 2-Phospho-D-glycerate. 2-Phospho-D-glycerate <=> 3-Phospho-D-glycerate (R01518, EC 5.4.2.11, 5.4.2.12). Catalysed by 2,3-bisphosphoglycerate-dependent phosphoglycerate mutase: SGRA_1247; 2,3-bisphosphoglycerate-independent phosphoglycerate mutase: gpm (SGRA_3330).
(5) 2-Phospho-D-glycerate <=> Phosphoenolpyruvate. 2-Phospho-D-glycerate <=> Phosphoenolpyruvate + H2O (R00658, EC 4.2.1.11). Catalysed by enolase 1/2/3: eno (SGRA_0630).
(6) Phosphoenolpyruvate => Pyruvate. ATP + Pyruvate <=> ADP + Phosphoenolpyruvate (R00200, EC 2.7.1.40). Catalysed by pyruvate kinase: pyk (SGRA_2525).

## Pentose phosphate pathway, non-oxidative phase, fructose-6P => ribose-5P (module M00007, complete in this genome)
(1) D-Fructose 6-phosphate + D-Glyceraldehyde 3-phosphate <=> D-Erythrose 4-phosphate + D-Xylulose 5-phosphate (R01067, EC 2.2.1.1). Catalysed by transketolase: tktA (SGRA_2040), tktA (SGRA_2041).
(2) D-Erythrose 4-phosphate + D-Fructose 6-phosphate <=> Sedoheptulose 7-phosphate + D-Glyceraldehyde 3-phosphate. Sedoheptulose 7-phosphate + D-Glyceraldehyde 3-phosphate <=> D-Erythrose 4-phosphate + D-Fructose 6-phosphate (R08575, EC 2.2.1.2). Catalysed by transaldolase: talA (SGRA_1258).
(3) Sedoheptulose 7-phosphate + D-Glyceraldehyde 3-phosphate <=> D-Ribose 5-phosphate + D-Xylulose 5-phosphate (R01641, EC 2.2.1.1). Catalysed by transketolase: tktA.
(4) D-Xylulose 5-phosphate <=> D-Ribulose 5-phosphate. D-Ribulose 5-phosphate <=> D-Xylulose 5-phosphate (R01529, EC 5.1.3.1). Catalysed by ribulose-phosphate 3-epimerase: rpe (SGRA_3477).
(5) D-Ribulose 5-phosphate <=> D-Ribose 5-phosphate. D-Ribose 5-phosphate <=> D-Ribulose 5-phosphate (R01056, EC 5.3.1.6). Catalysed by ribose 5-phosphate isomerase B: rpiB (SGRA_0345).

## Citrate cycle, first carbon oxidation, oxaloacetate => 2-oxoglutarate (module M00010, complete in this genome)
(1) Oxaloacetate + Acetyl-CoA => Citrate. Citrate + CoA <=> Acetyl-CoA + H2O + Oxaloacetate (R00351, EC 2.3.3.1). Catalysed by citrate synthase: gltA (SGRA_2463).
(2) Citrate => Isocitrate. Citrate <=> cis-Aconitate + H2O (R01325, EC 4.2.1.3). Catalysed by aconitate hydratase: acnA (SGRA_3666). Then: Isocitrate <=> cis-Aconitate + H2O (R01900, EC 4.2.1.3). Catalysed by aconitate hydratase: acnA. Alternatively: Citrate <=> Isocitrate (R01324, EC 4.2.1.3). Catalysed by aconitate hydratase: acnA.
(3) Isocitrate => 2-Oxoglutarate. Isocitrate + NADP+ <=> Oxalosuccinate + NADPH + H+ (R01899, EC 1.1.1.42). Catalysed by isocitrate dehydrogenase: icd (SGRA_0715), icd (SGRA_2772). Then: Oxalosuccinate <=> 2-Oxoglutarate + CO2 (R00268, EC 1.1.1.42). Catalysed by isocitrate dehydrogenase: icd. Alternatively: Isocitrate + NADP+ <=> 2-Oxoglutarate + CO2 + NADPH + H+ (R00267, EC 1.1.1.42). Catalysed by isocitrate dehydrogenase: icd.

## Lysine biosynthesis, succinyl-DAP pathway, aspartate => lysine (module M00016, partly present)
(1) L-Aspartate => 4-Phospho-L-aspartate. ATP + L-Aspartate <=> ADP + 4-Phospho-L-aspartate (R00480, EC 2.7.2.4). Catalysed by aspartate kinase: lysC (SGRA_3399).
(2) 4-Phospho-L-aspartate => L-Aspartate 4-semialdehyde. L-Aspartate 4-semialdehyde + Orthophosphate + NADP+ <=> 4-Phospho-L-aspartate + NADPH + H+ (R02291, EC 1.2.1.11). Catalysed by aspartate-semialdehyde dehydrogenase: asd (SGRA_2574).
(3) L-Aspartate 4-semialdehyde => (2S,4S)-4-Hydroxy-2,3,4,5-tetrahydrodipicolinate. L-Aspartate 4-semialdehyde + Pyruvate <=> (2S,4S)-4-Hydroxy-2,3,4,5-tetrahydrodipicolinate + H2O (R10147, EC 4.3.3.7). Catalysed by 4-hydroxy-tetrahydrodipicolinate synthase: dapA (SGRA_3362).
(4) (2S,4S)-4-Hydroxy-2,3,4,5-tetrahydrodipicolinate => 2,3,4,5-Tetrahydrodipicolinate. 2,3,4,5-Tetrahydrodipicolinate + NAD+ + H2O <=> (2S,4S)-4-Hydroxy-2,3,4,5-tetrahydrodipicolinate + NADH + H+ (R04198, EC 1.17.1.8). Catalysed by 4-hydroxy-tetrahydrodipicolinate reductase: dapB (SGRA_3878). Alternatively: 2,3,4,5-Tetrahydrodipicolinate + NADP+ + H2O <=> (2S,4S)-4-Hydroxy-2,3,4,5-tetrahydrodipicolinate + NADPH + H+ (R04199, EC 1.17.1.8). Catalysed by 4-hydroxy-tetrahydrodipicolinate reductase: dapB.
(5) 2,3,4,5-Tetrahydrodipicolinate => N-Succinyl-2-L-amino-6-oxoheptanedioate. Succinyl-CoA + 2,3,4,5-Tetrahydrodipicolinate + H2O <=> CoA + N-Succinyl-2-L-amino-6-oxoheptanedioate (R04365, EC 2.3.1.117). Catalysed by 2,3,4,5-tetrahydropyridine-2,6-dicarboxylate N-succinyltransferase: dapD (SGRA_2064).
(6) N-Succinyl-2-L-amino-6-oxoheptanedioate => N-Succinyl-LL-2,6-diaminoheptanedioate. Reaction R04475. No gene is listed for this step.
(7) N-Succinyl-LL-2,6-diaminoheptanedioate => LL-2,6-Diaminoheptanedioate. Reaction R02734. No gene is listed for this step.
(8) LL-2,6-Diaminoheptanedioate <=> meso-2,6-Diaminoheptanedioate (R02735, EC 5.1.1.7). Catalysed by diaminopimelate epimerase: dapF (SGRA_1393).
(9) meso-2,6-Diaminoheptanedioate => L-Lysine. meso-2,6-Diaminoheptanedioate <=> L-Lysine + CO2 (R00451, EC 4.1.1.20). Catalysed by diaminopimelate decarboxylase: lysA (SGRA_2129).

## Shikimate pathway, phosphoenolpyruvate + erythrose-4P => chorismate (module M00022, partly present)
(1) Phosphoenolpyruvate + D-Erythrose 4-phosphate => 2-Dehydro-3-deoxy-D-arabino-heptonate 7-phosphate. Reaction R01826. No gene is listed for this step.
(2) 2-Dehydro-3-deoxy-D-arabino-heptonate 7-phosphate => 3-Dehydroquinate. 2-Dehydro-3-deoxy-D-arabino-heptonate 7-phosphate <=> 3-Dehydroquinate + Orthophosphate (R03083, EC 4.2.3.4). Catalysed by 3-dehydroquinate synthase: aroB (SGRA_3039).
(3) 3-Dehydroquinate => 3-Dehydroshikimate. 3-Dehydroquinate <=> 3-Dehydroshikimate + H2O (R03084, EC 4.2.1.10). Catalysed by 3-dehydroquinate dehydratase II: aroQ (SGRA_2618).
(4) 3-Dehydroshikimate => Shikimate. Reaction R02413. No gene is listed for this step.
(5) Shikimate => Shikimate 3-phosphate. ATP + Shikimate <=> ADP + Shikimate 3-phosphate (R02412, EC 2.7.1.71). Catalysed by shikimate kinase: aroK (SGRA_3434).
(6) Shikimate 3-phosphate => 5-O-(1-Carboxyvinyl)-3-phosphoshikimate. Phosphoenolpyruvate + Shikimate 3-phosphate <=> Orthophosphate + 5-O-(1-Carboxyvinyl)-3-phosphoshikimate (R03460, EC 2.5.1.19). Catalysed by 3-phosphoshikimate 1-carboxyvinyltransferase: aroA (SGRA_1074).
(7) 5-O-(1-Carboxyvinyl)-3-phosphoshikimate => Chorismate. 5-O-(1-Carboxyvinyl)-3-phosphoshikimate <=> Chorismate + Orthophosphate (R01714, EC 4.2.3.5). Catalysed by chorismate synthase: aroC (SGRA_2346).

## Serine biosynthesis, glycerate-3P => serine (module M00020, partly present)
(1) 3-Phospho-D-glycerate <=> 3-Phosphonooxypyruvate. 3-Phospho-D-glycerate + NAD+ <=> 3-Phosphonooxypyruvate + NADH + H+ (R01513, EC 1.1.1.95). Catalysed by D-3-phosphoglycerate dehydrogenase / 2-oxoglutarate reductase: serA (SGRA_0601), serA (SGRA_1928).
(2) 3-Phosphonooxypyruvate <=> O-Phospho-L-serine. O-Phospho-L-serine + 2-Oxoglutarate <=> 3-Phosphonooxypyruvate + L-Glutamate (R04173, EC 2.6.1.52). Catalysed by phosphoserine aminotransferase: serC (SGRA_2476).
(3) O-Phospho-L-serine => L-Serine. Reaction R00582. No gene is listed for this step.

## Further reactions
* 3-Methyl-2-oxobutanoic acid <=> L-Valine. L-Valine + 2-Oxoglutarate <=> 3-Methyl-2-oxobutanoic acid + L-Glutamate (R01214, EC 2.6.1.42). Catalysed by branched-chain amino acid aminotransferase: ilvE (SGRA_2331).
* (S)-3-Methyl-2-oxopentanoic acid <=> L-Isoleucine. L-Isoleucine + 2-Oxoglutarate <=> (S)-3-Methyl-2-oxopentanoic acid + L-Glutamate (R02199, EC 2.6.1.42). Catalysed by branched-chain amino acid aminotransferase: ilvE.
* L-Homoserine => O-Phospho-L-homoserine. ATP + L-Homoserine <=> ADP + O-Phospho-L-homoserine (R01771, EC 2.7.1.39). Catalysed by homoserine kinase: thrB (SGRA_2028).
* L-Homocysteine => L-Methionine. 5-Methyltetrahydrofolate + L-Homocysteine <=> Tetrahydrofolate + L-Methionine (R00946, EC 2.1.1.13). Catalysed by 5-methyltetrahydrofolate--homocysteine methyltransferase: metH (SGRA_2631).
* N-(L-Arginino)succinate => L-Arginine + Fumarate. N-(L-Arginino)succinate <=> Fumarate + L-Arginine (R01086, EC 4.3.2.1). Catalysed by argininosuccinate lyase: argH (SGRA_3320).
* L-Threonine => 2-Oxobutanoate. L-Threonine <=> 2-Oxobutanoate + Ammonia (R00996, EC 4.3.1.19). Catalysed by L-serine/L-threonine ammonia-lyase: sdaA (SGRA_1405).
* L-Methionine => S-Adenosyl-L-methionine. Orthophosphate + Diphosphate + S-Adenosyl-L-methionine <=> ATP + L-Methionine + H2O (R00177, EC 2.5.1.6). Catalysed by S-adenosylmethionine synthetase: metK (SGRA_1147).
* L-Arginine => L-Ornithine + Urea. L-Arginine + H2O <=> L-Ornithine + Urea (R00551, EC 3.5.3.1). Catalysed by arginase: rocF (SGRA_4020).
* D-Fructose 6-phosphate <=> D-Fructose 1,6-bisphosphate. ATP + D-Fructose 6-phosphate <=> ADP + D-Fructose 1,6-bisphosphate (R00756, EC 2.7.1.11). Catalysed by 6-phosphofructokinase 1: pfk (SGRA_1976).
* D-Fructose 1,6-bisphosphate <=> D-Glyceraldehyde 3-phosphate. D-Fructose 1,6-bisphosphate <=> Glycerone phosphate + D-Glyceraldehyde 3-phosphate (R01068, EC 4.1.2.13). Catalysed by fructose-bisphosphate aldolase, class I: fbaB (SGRA_0025).
* (S)-1-Pyrroline-5-carboxylate => L-Proline. L-Proline + NADP+ <=> (S)-1-Pyrroline-5-carboxylate + NADPH + H+ (R01251, EC 1.5.1.2). Catalysed by pyrroline-5-carboxylate reductase: proC (SGRA_0020).
* Chorismate <=> Prephenate (R01715, EC 5.4.99.5). Catalysed by chorismate mutase: aroA (SGRA_3473).
* Phenylpyruvate => L-Phenylalanine. L-Phenylalanine + 2-Oxoglutarate <=> Phenylpyruvate + L-Glutamate (R00694, EC 2.6.1.1, 2.6.1.9). Catalysed by aspartate aminotransferase: SGRA_0550, aspB (SGRA_3771); histidinol-phosphate aminotransferase: hisC (SGRA_2912).
* 3-(4-Hydroxyphenyl)pyruvate => L-Tyrosine. L-Tyrosine + 2-Oxoglutarate <=> 3-(4-Hydroxyphenyl)pyruvate + L-Glutamate (R00734, EC 2.6.1.1, 2.6.1.9). Catalysed by aspartate aminotransferase: SGRA_0550, aspB; histidinol-phosphate aminotransferase: hisC.
* L-Serine + L-Homocysteine => L-Cystathionine. L-Serine + L-Homocysteine <=> L-Cystathionine + H2O (R01290, EC 4.2.1.22). Catalysed by cystathionine beta-synthase: SGRA_2550.
* D-Ribose 5-phosphate => 5-Phospho-alpha-D-ribose 1-diphosphate. ATP + D-Ribose 5-phosphate <=> AMP + 5-Phospho-alpha-D-ribose 1-diphosphate (R01049, EC 2.7.6.1). Catalysed by ribose-phosphate pyrophosphokinase: prsA (SGRA_1543).
* 5-(5-Phospho-D-ribosylaminoformimino)-1-(5-phosphoribosyl)-imidazole-4-carboxamide <=> N-(5'-Phospho-D-1'-ribulosylformimino)-5-amino-1-(5''-phospho-D-ribosyl)-4-imidazolecarboxamide (R04640, EC 5.3.1.16). Catalysed by phosphoribosylformimino-5-aminoimidazole carboxamide ribotide isomerase: hisA (SGRA_2142).
* 3-(Imidazol-4-yl)-2-oxopropyl phosphate => L-Histidinol phosphate. L-Histidinol phosphate + 2-Oxoglutarate <=> 3-(Imidazol-4-yl)-2-oxopropyl phosphate + L-Glutamate (R03243, EC 2.6.1.9). Catalysed by histidinol-phosphate aminotransferase: hisC.
* L-Aspartate <=> Oxaloacetate. L-Aspartate + 2-Oxoglutarate <=> Oxaloacetate + L-Glutamate (R00355, EC 2.6.1.1). Catalysed by aspartate aminotransferase: SGRA_0550, aspB.
* L-Aspartate => L-Asparagine. ATP + L-Aspartate + L-Glutamine + H2O <=> AMP + Diphosphate + L-Asparagine + L-Glutamate (R00578, EC 6.3.5.4). Catalysed by asparagine synthase (glutamine-hydrolysing): asnB (SGRA_2299), asnB (SGRA_4060).
* L-Glutamate => L-Glutamine. ATP + L-Glutamate + Ammonia <=> ADP + Orthophosphate + L-Glutamine (R00253, EC 6.3.1.2). Catalysed by glutamine synthetase: glnA (SGRA_0578).
* L-Threonine <=> Glycine. L-Threonine <=> Glycine + Acetaldehyde (R00751, EC 4.1.2.48). Catalysed by threonine aldolase: ltaA (SGRA_0778).
* Glycine <=> L-Serine. 5,10-Methylenetetrahydrofolate + Glycine + H2O <=> Tetrahydrofolate + L-Serine (R00945, EC 2.1.2.1). Catalysed by glycine hydroxymethyltransferase: glyA (SGRA_0003).
* L-Serine => Pyruvate. L-Serine <=> Pyruvate + Ammonia (R00220, EC 4.3.1.17, 4.3.1.19). Catalysed by L-serine dehydratase: sdaA (SGRA_1706); L-serine/L-threonine ammonia-lyase: sdaA.
* (S)-1-Pyrroline-5-carboxylate => L-Proline. L-Proline + NAD+ <=> (S)-1-Pyrroline-5-carboxylate + NADH + H+ (R01248, EC 1.5.1.2). Catalysed by pyrroline-5-carboxylate reductase: proC.
* L-Phenylalanine => L-Tyrosine. Tetrahydrobiopterin + L-Phenylalanine + Oxygen <=> Dihydrobiopterin + L-Tyrosine + H2O (R01795, EC 1.14.16.1). Catalysed by phenylalanine-4-hydroxylase: phhA (SGRA_1091).
* O-Acetyl-L-serine => S-Sulfo-L-cysteine. O-Acetyl-L-serine + Thiosulfate <=> S-Sulfo-L-cysteine + Acetate (R03132, EC 2.5.1.144). Catalysed by S-sulfo-L-cysteine synthase (O-acetyl-L-serine-dependent): SGRA_2022.
* L-Leucine <=> 4-Methyl-2-oxopentanoate. L-Leucine + 2-Oxoglutarate <=> 4-Methyl-2-oxopentanoate + L-Glutamate (R01090, EC 2.6.1.42). Catalysed by branched-chain amino acid aminotransferase: ilvE.

## Modules complete in this genome
* Citrate cycle, first carbon oxidation, oxaloacetate => 2-oxoglutarate (M00010)
* Glycolysis, core module involving three-carbon compounds (M00002)
* PRPP biosynthesis, ribose-5P => PRPP (M00005)
* Pentose phosphate pathway, non-oxidative phase, fructose-6P => ribose-5P (M00007)
